Sulfur cycle - Actinomyces massiliensis
KEGG pathway amas01320
Organism: Actinomyces massiliensis (Prokaryotes > Bacteria > Actinomycetota > Actinomyces)
The steps and any description are KEGG's general ones. This genome's genes are matched to them by orthology.
Class: Pathway map

Assimilatory sulfate reduction, sulfate => H2S (module M00176, partly present)
1) Sulfate => Adenylyl sulfate. ATP + Sulfate <=> Diphosphate + Adenylyl sulfate (R00529, EC 2.7.7.4). Catalysed by sulfate adenylyltransferase subunit 1: QU670_04990; sulfate adenylyltransferase subunit 2: cysD (QU670_04995).
2) Adenylyl sulfate => 3'-Phosphoadenylyl sulfate. Reaction R00509. No gene is listed for this step.
3) 3'-Phosphoadenylyl sulfate => Sulfite. Thioredoxin + 3'-Phosphoadenylyl sulfate <=> Thioredoxin disulfide + Sulfite + Adenosine 3',5'-bisphosphate (R02021, EC 1.8.4.8). Catalysed by phosphoadenosine phosphosulfate reductase: QU670_05000.
4) Sulfite => Hydrogen sulfide. Hydrogen sulfide + 6 Oxidized ferredoxin + 3 H2O <=> Sulfite + 6 Reduced ferredoxin + 6 H+ (R00859, EC 1.8.7.1). Catalysed by sulfite reductase (ferredoxin): QU670_05005.

Further reactions
* Hydrogen sulfide => L-Cysteine. O-Acetyl-L-serine + Hydrogen sulfide <=> L-Cysteine + Acetate (R00897, EC 2.5.1.47). Catalysed by cysteine synthase: cysK (QU670_04765).

Modules complete in this genome
* Cysteine biosynthesis, serine => cysteine (M00021)
